Pathway: Biosynthesis of secondary metabolites - Yersinia pestis Harbin 35 (biovar Medievalis) (part 1 of 3)
KEGG pathway yph01110
Organism: Yersinia pestis Harbin 35 (biovar Medievalis) (Prokaryotes > Bacteria > Enterobacteria > Yersinia)
Derived from the reference map by orthology, which does not show that the pathway is active here.
Class: Pathway map

Heme biosynthesis, plants and bacteria, glutamate => heme (module M00121, complete in this genome)
1) L-Glutamate <=> L-Glutamyl-tRNA(Glu). tRNA(Glu) + L-Glutamate + ATP <=> L-Glutamyl-tRNA(Glu) + Diphosphate + AMP (R05578, EC 6.1.1.17). Catalysed by glutamyl-tRNA synthetase: gltX (YPC_1405).
2) L-Glutamyl-tRNA(Glu) <=> (S)-4-Amino-5-oxopentanoate. L-Glutamyl-tRNA(Glu) + NADPH + H+ <=> (S)-4-Amino-5-oxopentanoate + tRNA(Glu) + NADP+ (R04109, EC 1.2.1.70). Catalysed by glutamyl-tRNA reductase: hemA (YPC_2303).
3) (S)-4-Amino-5-oxopentanoate <=> 5-Aminolevulinate. 5-Aminolevulinate <=> (S)-4-Amino-5-oxopentanoate (R02272, EC 5.4.3.8). Catalysed by glutamate-1-semialdehyde 2,1-aminomutase: hemL (YPC_3717).
4) 5-Aminolevulinate <=> Porphobilinogen. 2 5-Aminolevulinate <=> Porphobilinogen + 2 H2O (R00036, EC 4.2.1.24). Catalysed by porphobilinogen synthase: hemB (YPC_0469).
5) Porphobilinogen <=> Hydroxymethylbilane. 4 Porphobilinogen + H2O <=> Hydroxymethylbilane + 4 Ammonia (R00084, EC 2.5.1.61). Catalysed by hydroxymethylbilane synthase: hemC (YPC_0379).
6) Hydroxymethylbilane <=> Uroporphyrinogen III. Hydroxymethylbilane <=> Uroporphyrinogen III + H2O (R03165, EC 4.2.1.75). Catalysed by uroporphyrinogen-III synthase: hemD (YPC_0378).
7) Uroporphyrinogen III <=> Coproporphyrinogen III. Uroporphyrinogen III <=> Coproporphyrinogen III + 4 CO2 (R03197, EC 4.1.1.37). Catalysed by uroporphyrinogen decarboxylase: hemE (YPC_0518).
8) Coproporphyrinogen III <=> Protoporphyrinogen IX. Coproporphyrinogen III + Oxygen <=> Protoporphyrinogen IX + 2 CO2 + 2 H2O (R03220, EC 1.3.3.3). Catalysed by coproporphyrinogen III oxidase: hemF (YPC_1346). Alternatively: Coproporphyrinogen III + 2 S-Adenosyl-L-methionine <=> Protoporphyrinogen IX + 2 CO2 + 2 L-Methionine + 2 5'-Deoxyadenosine (R06895, EC 1.3.98.3). Catalysed by oxygen-independent coproporphyrinogen III oxidase: hemN (YPC_4229).
9) Protoporphyrinogen IX <=> Protoporphyrin. Protoporphyrinogen IX + 3 Quinone <=> Protoporphyrin + 3 Hydroquinone (R09489, EC 1.3.5.3). Catalysed by menaquinone-dependent protoporphyrinogen oxidase: hemG (YPC_0480).
10) Protoporphyrin <=> Heme. Protoporphyrin + Fe2+ <=> Heme + 2 H+ (R00310, EC 4.98.1.1). Catalysed by protoporphyrin/coproporphyrin ferrochelatase: hemH (YPC_3397).

Valine/isoleucine biosynthesis, pyruvate => valine / 2-oxobutanoate => isoleucine (module M00019, complete in this genome)
1) Pyruvate <=> (S)-2-Acetolactate. (S)-2-Acetolactate + CO2 <=> 2 Pyruvate (R00226, EC 2.2.1.6). Catalysed by acetolactate synthase I/II/III large subunit: ilvG (YPC_0322), ilvI (YPC_4051); acetolactate synthase I/III small subunit: ilvN (YPC_1919), ilvH (YPC_4052); acetolactate synthase II small subunit: ilvM (YPC_0323).
2) (S)-2-Acetolactate <=> 3-Hydroxy-3-methyl-2-oxobutanoic acid (R05071, EC 1.1.1.86). Catalysed by ketol-acid reductoisomerase: ilvC (YPC_0333).
3) 3-Hydroxy-3-methyl-2-oxobutanoic acid <=> (R)-2,3-Dihydroxy-3-methylbutanoate. (R)-2,3-Dihydroxy-3-methylbutanoate + NADP+ <=> 3-Hydroxy-3-methyl-2-oxobutanoic acid + NADPH + H+ (R04440, EC 1.1.1.86). Catalysed by ketol-acid reductoisomerase: ilvC.
* Alternative to steps 2-3: (S)-2-Acetolactate => (R)-2,3-Dihydroxy-3-methylbutanoate. (R)-2,3-Dihydroxy-3-methylbutanoate + NADP+ <=> (S)-2-Acetolactate + NADPH + H+ (R04439, EC 1.1.1.86). Catalysed by ketol-acid reductoisomerase: ilvC.
4) (R)-2,3-Dihydroxy-3-methylbutanoate <=> 3-Methyl-2-oxobutanoic acid. (R)-2,3-Dihydroxy-3-methylbutanoate <=> 3-Methyl-2-oxobutanoic acid + H2O (R04441, EC 4.2.1.9). Catalysed by dihydroxy-acid dehydratase: ilvD (YPC_0325).
5) 3-Methyl-2-oxobutanoic acid <=> L-Valine. L-Valine + 2-Oxoglutarate <=> 3-Methyl-2-oxobutanoic acid + L-Glutamate (R01214, EC 2.6.1.42). Catalysed by branched-chain amino acid aminotransferase: ilvE (YPC_0324).
6) New starting compound: 2-Oxobutanoate <=> (S)-2-Aceto-2-hydroxybutanoate. Pyruvate + 2-Oxobutanoate <=> (S)-2-Aceto-2-hydroxybutanoate + CO2 (R08648, EC 2.2.1.6). Catalysed by acetolactate synthase I/II/III large subunit: ilvG, ilvI; acetolactate synthase I/III small subunit: ilvN, ilvH; acetolactate synthase II small subunit: ilvM.
7) (S)-2-Aceto-2-hydroxybutanoate <=> (R)-3-Hydroxy-3-methyl-2-oxopentanoate (R05069, EC 1.1.1.86). Catalysed by ketol-acid reductoisomerase: ilvC.
8) (R)-3-Hydroxy-3-methyl-2-oxopentanoate <=> (R)-2,3-Dihydroxy-3-methylpentanoate. (R)-2,3-Dihydroxy-3-methylpentanoate + NADP+ <=> (R)-3-Hydroxy-3-methyl-2-oxopentanoate + NADPH + H+ (R05068, EC 1.1.1.86). Catalysed by ketol-acid reductoisomerase: ilvC.
9) (R)-2,3-Dihydroxy-3-methylpentanoate <=> (S)-3-Methyl-2-oxopentanoic acid. (R)-2,3-Dihydroxy-3-methylpentanoate <=> (S)-3-Methyl-2-oxopentanoic acid + H2O (R05070, EC 4.2.1.9). Catalysed by dihydroxy-acid dehydratase: ilvD.
10) (S)-3-Methyl-2-oxopentanoic acid <=> L-Isoleucine. L-Isoleucine + 2-Oxoglutarate <=> (S)-3-Methyl-2-oxopentanoic acid + L-Glutamate (R02199, EC 2.6.1.42). Catalysed by branched-chain amino acid aminotransferase: ilvE.

Histidine biosynthesis, PRPP => histidine (module M00026, complete in this genome)
1) 5-Phospho-alpha-D-ribose 1-diphosphate <=> 1-(5-Phospho-D-ribosyl)-ATP. 1-(5-Phospho-D-ribosyl)-ATP + Diphosphate <=> ATP + 5-Phospho-alpha-D-ribose 1-diphosphate (R01071, EC 2.4.2.17). Catalysed by ATP phosphoribosyltransferase: hisG (YPC_2601).
2) 1-(5-Phospho-D-ribosyl)-ATP <=> Phosphoribosyl-AMP. 1-(5-Phospho-D-ribosyl)-ATP + H2O <=> Phosphoribosyl-AMP + Diphosphate (R04035, EC 3.6.1.31). Catalysed by phosphoribosyl-AMP cyclohydrolase / phosphoribosyl-ATP pyrophosphohydrolase: hisI (YPC_2608).
3) Phosphoribosyl-AMP <=> 5-(5-Phospho-D-ribosylaminoformimino)-1-(5-phosphoribosyl)-imidazole-4-carboxamide. Phosphoribosyl-AMP + H2O <=> 5-(5-Phospho-D-ribosylaminoformimino)-1-(5-phosphoribosyl)-imidazole-4-carboxamide (R04037, EC 3.5.4.19). Catalysed by phosphoribosyl-AMP cyclohydrolase / phosphoribosyl-ATP pyrophosphohydrolase: hisI.
4) 5-(5-Phospho-D-ribosylaminoformimino)-1-(5-phosphoribosyl)-imidazole-4-carboxamide <=> N-(5'-Phospho-D-1'-ribulosylformimino)-5-amino-1-(5''-phospho-D-ribosyl)-4-imidazolecarboxamide (R04640, EC 5.3.1.16). Catalysed by phosphoribosylformimino-5-aminoimidazole carboxamide ribotide isomerase: hisA (YPC_2606).
5) N-(5'-Phospho-D-1'-ribulosylformimino)-5-amino-1-(5''-phospho-D-ribosyl)-4-imidazolecarboxamide <=> D-erythro-1-(Imidazol-4-yl)glycerol 3-phosphate. N-(5'-Phospho-D-1'-ribulosylformimino)-5-amino-1-(5''-phospho-D-ribosyl)-4-imidazolecarboxamide + L-Glutamine <=> D-erythro-1-(Imidazol-4-yl)glycerol 3-phosphate + 1-(5'-Phosphoribosyl)-5-amino-4-imidazolecarboxamide + L-Glutamate (R04558, EC 4.3.2.10). Catalysed by imidazole glycerol-phosphate synthase subunit HisF: hisF (YPC_2607); imidazole glycerol-phosphate synthase subunit HisH: hisH (YPC_2605).
6) D-erythro-1-(Imidazol-4-yl)glycerol 3-phosphate <=> 3-(Imidazol-4-yl)-2-oxopropyl phosphate. D-erythro-1-(Imidazol-4-yl)glycerol 3-phosphate <=> 3-(Imidazol-4-yl)-2-oxopropyl phosphate + H2O (R03457, EC 4.2.1.19). Catalysed by imidazoleglycerol-phosphate dehydratase / histidinol-phosphatase: hisB (YPC_2604).
7) 3-(Imidazol-4-yl)-2-oxopropyl phosphate <=> L-Histidinol phosphate. L-Histidinol phosphate + 2-Oxoglutarate <=> 3-(Imidazol-4-yl)-2-oxopropyl phosphate + L-Glutamate (R03243, EC 2.6.1.9). Catalysed by histidinol-phosphate aminotransferase: hisC (YPC_2603).
8) L-Histidinol phosphate <=> L-Histidinol. L-Histidinol phosphate + H2O <=> L-Histidinol + Orthophosphate (R03013, EC 3.1.3.15). Catalysed by imidazoleglycerol-phosphate dehydratase / histidinol-phosphatase: hisB.
9) L-Histidinol <=> L-Histidinal. L-Histidinol + NAD+ <=> L-Histidinal + NADH + H+ (R03012, EC 1.1.1.23). Catalysed by histidinol dehydrogenase: hisD (YPC_2602).
10) L-Histidinal <=> L-Histidine. L-Histidinal + H2O + NAD+ <=> L-Histidine + NADH + H+ (R01163, EC 1.1.1.23). Catalysed by histidinol dehydrogenase: hisD.

Riboflavin biosynthesis, plants and bacteria, GTP => riboflavin/FMN/FAD (module M00125, complete in this genome)
1) GTP <=> 2,5-Diamino-6-(5-phospho-D-ribosylamino)pyrimidin-4(3H)-one. GTP + 4 H2O <=> Formate + 2,5-Diamino-6-(5-phospho-D-ribosylamino)pyrimidin-4(3H)-one + 2 Orthophosphate (R00425, EC 3.5.4.25). Catalysed by GTP cyclohydrolase II: ribA (YPC_1852).
2) 2,5-Diamino-6-(5-phospho-D-ribosylamino)pyrimidin-4(3H)-one <=> 5-Amino-6-(5'-phosphoribosylamino)uracil. 2,5-Diamino-6-(5-phospho-D-ribosylamino)pyrimidin-4(3H)-one + H2O <=> 5-Amino-6-(5'-phosphoribosylamino)uracil + Ammonia (R03459, EC 3.5.4.26). Catalysed by diaminohydroxyphosphoribosylaminopyrimidine deaminase / 5-amino-6-(5-phosphoribosylamino)uracil reductase: ribD (YPC_3469).
3) 5-Amino-6-(5'-phosphoribosylamino)uracil <=> 5-Amino-6-(5'-phospho-D-ribitylamino)uracil. 5-Amino-6-(5'-phospho-D-ribitylamino)uracil + NADP+ <=> 5-Amino-6-(5'-phosphoribosylamino)uracil + NADPH + H+ (R03458, EC 1.1.1.193). Catalysed by diaminohydroxyphosphoribosylaminopyrimidine deaminase / 5-amino-6-(5-phosphoribosylamino)uracil reductase: ribD.
4) 5-Amino-6-(5'-phospho-D-ribitylamino)uracil <=> 5-Amino-6-(1-D-ribitylamino)uracil. 5-Amino-6-(5'-phospho-D-ribitylamino)uracil + H2O <=> 5-Amino-6-(1-D-ribitylamino)uracil + Orthophosphate (R07280, EC 3.1.3.104). Catalysed by FMN hydrolase / 5-amino-6-(5-phospho-D-ribitylamino)uracil phosphatase: yigB (YPC_0389).
5) New starting compound: D-Ribulose 5-phosphate <=> L-3,4-Dihydroxybutan-2-one 4-phosphate. D-Ribulose 5-phosphate <=> L-3,4-Dihydroxybutan-2-one 4-phosphate + Formate (R07281, EC 4.1.99.12). Catalysed by 3,4-dihydroxy 2-butanone 4-phosphate synthase: ribB (YPC_3918).
6) 5-Amino-6-(1-D-ribitylamino)uracil + L-3,4-Dihydroxybutan-2-one 4-phosphate <=> 6,7-Dimethyl-8-(D-ribityl)lumazine. 5-Amino-6-(1-D-ribitylamino)uracil + L-3,4-Dihydroxybutan-2-one 4-phosphate <=> 6,7-Dimethyl-8-(D-ribityl)lumazine + 2 H2O + Orthophosphate (R04457, EC 2.5.1.78). Catalysed by 6,7-dimethyl-8-ribityllumazine synthase: ribE (YPC_3468).
7) 6,7-Dimethyl-8-(D-ribityl)lumazine <=> Riboflavin. 2 6,7-Dimethyl-8-(D-ribityl)lumazine <=> Riboflavin + 5-Amino-6-(1-D-ribitylamino)uracil (R00066, EC 2.5.1.9). Catalysed by riboflavin synthase: ribC (YPC_2021).
8) Riboflavin <=> FMN. ATP + Riboflavin <=> ADP + FMN (R00549, EC 2.7.1.26). Catalysed by riboflavin kinase / FMN adenylyltransferase: ribF (YPC_4113).
9) FMN <=> FAD. ATP + FMN <=> Diphosphate + FAD (R00161, EC 2.7.7.2). Catalysed by riboflavin kinase / FMN adenylyltransferase: ribF.

Menaquinone biosynthesis, chorismate (+ polyprenyl-PP) => menaquinol (module M00116, complete in this genome)
1) Chorismate <=> Isochorismate (R01717, EC 5.4.4.2). Catalysed by menaquinone-specific isochorismate synthase: menF (YPC_1593).
2) Isochorismate <=> 2-Succinyl-5-enolpyruvyl-6-hydroxy-3-cyclohexene-1-carboxylate. Isochorismate + 2-Oxoglutarate <=> 2-Succinyl-5-enolpyruvyl-6-hydroxy-3-cyclohexene-1-carboxylate + CO2 (R08165, EC 2.2.1.9). Catalysed by 2-succinyl-5-enolpyruvyl-6-hydroxy-3-cyclohexene-1-carboxylate synthase: YPC_1594.
3) 2-Succinyl-5-enolpyruvyl-6-hydroxy-3-cyclohexene-1-carboxylate <=> (1R,6R)-6-Hydroxy-2-succinylcyclohexa-2,4-diene-1-carboxylate. 2-Succinyl-5-enolpyruvyl-6-hydroxy-3-cyclohexene-1-carboxylate <=> (1R,6R)-6-Hydroxy-2-succinylcyclohexa-2,4-diene-1-carboxylate + Pyruvate (R08166, EC 4.2.99.20). Catalysed by 2-succinyl-6-hydroxy-2,4-cyclohexadiene-1-carboxylate synthase: yfbB (YPC_1595).
4) (1R,6R)-6-Hydroxy-2-succinylcyclohexa-2,4-diene-1-carboxylate <=> 2-Succinylbenzoate. 2-Succinylbenzoate + H2O <=> (1R,6R)-6-Hydroxy-2-succinylcyclohexa-2,4-diene-1-carboxylate (R04031, EC 4.2.1.113). Catalysed by o-succinylbenzoate synthase: menC (YPC_1597).
5) 2-Succinylbenzoate <=> 2-Succinylbenzoyl-CoA. ATP + 2-Succinylbenzoate + CoA <=> AMP + Diphosphate + 2-Succinylbenzoyl-CoA (R04030, EC 6.2.1.26). Catalysed by o-succinylbenzoate---CoA ligase: menE (YPC_1598).
6) 2-Succinylbenzoyl-CoA <=> 1,4-Dihydroxy-2-naphthoyl-CoA. 2-Succinylbenzoyl-CoA <=> 1,4-Dihydroxy-2-naphthoyl-CoA + H2O (R07263, EC 4.1.3.36). Catalysed by naphthoate synthase: menB (YPC_1596).
7) 1,4-Dihydroxy-2-naphthoyl-CoA <=> 1,4-Dihydroxy-2-naphthoate. 1,4-Dihydroxy-2-naphthoyl-CoA + H2O <=> 1,4-Dihydroxy-2-naphthoate + CoA (R07262, EC 3.1.2.28). Catalysed by 1,4-dihydroxy-2-naphthoyl-CoA hydrolase: ydiI (YPC_2039).
8) 1,4-Dihydroxy-2-naphthoate + all-trans-Polyprenyl diphosphate <=> Demethylmenaquinol. all-trans-Polyprenyl diphosphate + 1,4-Dihydroxy-2-naphthoate <=> Demethylmenaquinol + Diphosphate + CO2 (R10757, EC 2.5.1.74). Catalysed by 1,4-dihydroxy-2-naphthoate polyprenyltransferase: menA (YPC_0268).
9) Demethylmenaquinol <=> Menaquinol. Demethylmenaquinol + S-Adenosyl-L-methionine <=> Menaquinol + S-Adenosyl-L-homocysteine (R09736, EC 2.1.1.163). Catalysed by demethylmenaquinone methyltransferase / 2-methoxy-6-polyprenyl-1,4-benzoquinol methylase: ubiE (YPC_0458).

Ubiquinone biosynthesis, prokaryotes, chorismate (+ polyprenyl-PP) => ubiquinol (module M00117, complete in this genome)
1) Chorismate <=> 4-Hydroxybenzoate. 4-Hydroxybenzoate + Pyruvate <=> Chorismate (R01302, EC 4.1.3.40). Catalysed by chorismate lyase: ubiC (YPC_0694).
2) 4-Hydroxybenzoate + all-trans-Polyprenyl diphosphate <=> 4-Hydroxy-3-polyprenylbenzoate. all-trans-Polyprenyl diphosphate + 4-Hydroxybenzoate <=> 4-Hydroxy-3-polyprenylbenzoate + Diphosphate (R05000, EC 2.5.1.39). Catalysed by 4-hydroxybenzoate polyprenyltransferase: ubiA (YPC_0693).
3) 4-Hydroxy-3-polyprenylbenzoate <=> 2-Polyprenylphenol. 2-Polyprenylphenol + CO2 <=> 4-Hydroxy-3-polyprenylbenzoate (R04985, EC 4.1.1.98). Catalysed by 4-hydroxy-3-polyprenylbenzoate decarboxylase: YPC_0471; flavin prenyltransferase: ubiX (YPC_1526).
4) 2-Polyprenylphenol <=> 2-Polyprenyl-6-hydroxyphenol. 2-Polyprenylphenol + NADPH + H+ + Oxygen <=> 2-Polyprenyl-6-hydroxyphenol + NADP+ + H2O (R08768, EC 1.14.13.240). Catalysed by 2-polyprenylphenol 6-hydroxylase: visC (YPC_0897).
5) 2-Polyprenyl-6-hydroxyphenol <=> 2-Polyprenyl-6-methoxyphenol. 2-Polyprenyl-6-hydroxyphenol + S-Adenosyl-L-methionine <=> 2-Polyprenyl-6-methoxyphenol + S-Adenosyl-L-homocysteine (R08769, EC 2.1.1.222). Catalysed by 2-polyprenyl-6-hydroxyphenyl methylase / 3-demethylubiquinone-9 3-methyltransferase: ubiG (YPC_2994).
6) 2-Polyprenyl-6-methoxyphenol <=> 2-Methoxy-6-all-trans-polyprenyl-1,4-benzoquinol. 2-Polyprenyl-6-methoxyphenol + Oxygen <=> 2-Methoxy-6-all-trans-polyprenyl-1,4-benzoquinol + H2O (R12658, EC 1.14.13.-). Catalysed by 2-octaprenyl-6-methoxyphenol hydroxylase: ubiH (YPC_0896).
7) 2-Methoxy-6-all-trans-polyprenyl-1,4-benzoquinol <=> 5-Methoxy-2-methyl-3-(all-trans-polyprenyl)benzene-1,4-diol. S-Adenosyl-L-methionine + 2-Methoxy-6-all-trans-polyprenyl-1,4-benzoquinol <=> S-Adenosyl-L-homocysteine + 5-Methoxy-2-methyl-3-(all-trans-polyprenyl)benzene-1,4-diol (R09737, EC 2.1.1.201). Catalysed by demethylmenaquinone methyltransferase / 2-methoxy-6-polyprenyl-1,4-benzoquinol methylase: ubiE.
8) 5-Methoxy-2-methyl-3-(all-trans-polyprenyl)benzene-1,4-diol <=> 3-Demethylubiquinol. 5-Methoxy-2-methyl-3-(all-trans-polyprenyl)benzene-1,4-diol + Reduced acceptor + Oxygen <=> 3-Demethylubiquinol + Acceptor + H2O (R12067, EC 1.14.99.60). Catalysed by 3-demethoxyubiquinol 3-hydroxylase: ubiF (YPC_3252).
9) 3-Demethylubiquinol <=> Ubiquinol. S-Adenosyl-L-methionine + 3-Demethylubiquinol <=> S-Adenosyl-L-homocysteine + Ubiquinol (R12657, EC 2.1.1.64). Catalysed by 2-polyprenyl-6-hydroxyphenyl methylase / 3-demethylubiquinone-9 3-methyltransferase: ubiG.

Siroheme biosynthesis, glutamyl-tRNA => siroheme (module M00846, complete in this genome)
1) L-Glutamyl-tRNA(Glu) <=> (S)-4-Amino-5-oxopentanoate. Reaction R04109 (hemA), as in step 2 of module M00121.
2) (S)-4-Amino-5-oxopentanoate <=> 5-Aminolevulinate. Reaction R02272 (hemL), as in step 3 of module M00121.
3) 5-Aminolevulinate <=> Porphobilinogen. Reaction R00036 (hemB), as in step 4 of module M00121.
4) Porphobilinogen <=> Hydroxymethylbilane. Reaction R00084 (hemC), as in step 5 of module M00121.
5) Hydroxymethylbilane <=> Uroporphyrinogen III. Reaction R03165 (hemD), as in step 6 of module M00121.
6) Uroporphyrinogen III <=> Precorrin 2. 2 S-Adenosyl-L-methionine + Uroporphyrinogen III <=> 2 S-Adenosyl-L-homocysteine + Precorrin 2 (R03194, EC 2.1.1.107). Catalysed by uroporphyrin-III C-methyltransferase / precorrin-2 dehydrogenase / sirohydrochlorin ferrochelatase: YPC_0094, cysG (YPC_3686); uroporphyrin-III C-methyltransferase: hemX (YPC_0377).
7) Precorrin 2 <=> Sirohydrochlorin. Precorrin 2 + NAD+ <=> Sirohydrochlorin + NADH + H+ (R03947, EC 1.3.1.76). Catalysed by uroporphyrin-III C-methyltransferase / precorrin-2 dehydrogenase / sirohydrochlorin ferrochelatase: YPC_0094, cysG.
8) Sirohydrochlorin <=> Siroheme. Siroheme + 2 H+ <=> Fe2+ + Sirohydrochlorin (R02864, EC 4.99.1.4). Catalysed by uroporphyrin-III C-methyltransferase / precorrin-2 dehydrogenase / sirohydrochlorin ferrochelatase: YPC_0094, cysG.

Ubiquinone biosynthesis, O2-independent, prokaryotes, chorismate (+ polyprenyl-PP) => ubiquinol (module M00989, complete in this genome)
1) Chorismate <=> 4-Hydroxybenzoate. Reaction R01302 (ubiC), as in step 1 of module M00117.
2) 4-Hydroxybenzoate + all-trans-Polyprenyl diphosphate <=> 4-Hydroxy-3-polyprenylbenzoate. Reaction R05000 (ubiA), as in step 2 of module M00117.
3) 4-Hydroxy-3-polyprenylbenzoate <=> 2-Polyprenylphenol. Reaction R04985 (YPC_0471, ubiX), as in step 3 of module M00117.
4) 2-Polyprenylphenol <=> 2-Polyprenyl-6-hydroxyphenol. 2-Polyprenylphenol + Prephenate + Acceptor <=> 2-Polyprenyl-6-hydroxyphenol + Phenylpyruvate + CO2 + Reduced acceptor (R13439, EC 1.97.1.15). Catalysed by 2-(all-trans-polyprenyl)phenol 6-hydroxylase (prephenate) UbiU: yhbU (YPC_3818); 2-(all-trans-polyprenyl)phenol 6-hydroxylase (prephenate) UbiV: yhbV (YPC_3819).
5) 2-Polyprenyl-6-hydroxyphenol <=> 2-Polyprenyl-6-methoxyphenol. Reaction R08769 (ubiG), as in step 5 of module M00117.
6) 2-Polyprenyl-6-methoxyphenol <=> 2-Methoxy-6-all-trans-polyprenyl-1,4-benzoquinol. 2-Polyprenyl-6-methoxyphenol + Prephenate + Acceptor <=> 2-Methoxy-6-all-trans-polyprenyl-1,4-benzoquinol + Phenylpyruvate + CO2 + Reduced acceptor (R13440, EC 1.97.1.15). Catalysed by 2-(all-trans-polyprenyl)phenol 6-hydroxylase (prephenate) UbiU: yhbU; 2-(all-trans-polyprenyl)phenol 6-hydroxylase (prephenate) UbiV: yhbV.
7) 2-Methoxy-6-all-trans-polyprenyl-1,4-benzoquinol <=> 5-Methoxy-2-methyl-3-(all-trans-polyprenyl)benzene-1,4-diol. Reaction R09737 (ubiE), as in step 7 of module M00117.
8) 5-Methoxy-2-methyl-3-(all-trans-polyprenyl)benzene-1,4-diol <=> 3-Demethylubiquinol. 5-Methoxy-2-methyl-3-(all-trans-polyprenyl)benzene-1,4-diol + Prephenate + Acceptor <=> 3-Demethylubiquinol + Phenylpyruvate + CO2 + Reduced acceptor (R13441, EC 1.97.1.15). Catalysed by 2-(all-trans-polyprenyl)phenol 6-hydroxylase (prephenate) UbiU: yhbU; 2-(all-trans-polyprenyl)phenol 6-hydroxylase (prephenate) UbiV: yhbV.
9) 3-Demethylubiquinol <=> Ubiquinol. Reaction R12657 (ubiG), as in step 9 of module M00117.

Shikimate pathway, phosphoenolpyruvate + erythrose-4P => chorismate (module M00022, complete in this genome)
1) Phosphoenolpyruvate + D-Erythrose 4-phosphate <=> 2-Dehydro-3-deoxy-D-arabino-heptonate 7-phosphate. Phosphoenolpyruvate + D-Erythrose 4-phosphate + H2O <=> 2-Dehydro-3-deoxy-D-arabino-heptonate 7-phosphate + Orthophosphate (R01826, EC 2.5.1.54). Catalysed by 3-deoxy-7-phosphoheptulonate synthase: YPC_1187, aroH (YPC_2045), aroF (YPC_3591).
2) 2-Dehydro-3-deoxy-D-arabino-heptonate 7-phosphate <=> 3-Dehydroquinate. 2-Dehydro-3-deoxy-D-arabino-heptonate 7-phosphate <=> 3-Dehydroquinate + Orthophosphate (R03083, EC 4.2.3.4). Catalysed by 3-dehydroquinate synthase: aroB (YPC_0088).
3) 3-Dehydroquinate <=> 3-Dehydroshikimate. 3-Dehydroquinate <=> 3-Dehydroshikimate + H2O (R03084, EC 4.2.1.10). Catalysed by 3-dehydroquinate dehydratase II: aroQ (YPC_4347).
4) 3-Dehydroshikimate <=> Shikimate. Shikimate + NADP+ <=> 3-Dehydroshikimate + NADPH + H+ (R02413, EC 1.1.1.25). Catalysed by shikimate dehydrogenase: aroE (YPC_0186), YPC_1710.
5) Shikimate <=> Shikimate 3-phosphate. ATP + Shikimate <=> ADP + Shikimate 3-phosphate (R02412, EC 2.7.1.71). Catalysed by shikimate kinase: aroK (YPC_0087), aroL (YPC_3500).
6) Shikimate 3-phosphate <=> 5-O-(1-Carboxyvinyl)-3-phosphoshikimate. Phosphoenolpyruvate + Shikimate 3-phosphate <=> Orthophosphate + 5-O-(1-Carboxyvinyl)-3-phosphoshikimate (R03460, EC 2.5.1.19). Catalysed by 3-phosphoshikimate 1-carboxyvinyltransferase: aroA (YPC_2781).
7) 5-O-(1-Carboxyvinyl)-3-phosphoshikimate <=> Chorismate. 5-O-(1-Carboxyvinyl)-3-phosphoshikimate <=> Chorismate + Orthophosphate (R01714, EC 4.2.3.5). Catalysed by chorismate synthase: aroC (YPC_1502).

Tryptophan biosynthesis, chorismate => tryptophan (module M00023, complete in this genome)
1) Chorismate <=> Anthranilate. Chorismate + Ammonia <=> Anthranilate + Pyruvate + H2O (R00985, EC 4.1.3.27). Catalysed by anthranilate synthase component I: trpE (YPC_1836); anthranilate synthase component II: trpG (YPC_1835). Alternatively: Chorismate + L-Glutamine <=> Anthranilate + Pyruvate + L-Glutamate (R00986, EC 4.1.3.27). Catalysed by anthranilate synthase component I: trpE; anthranilate synthase component II: trpG.
2) Anthranilate <=> N-(5-Phospho-D-ribosyl)anthranilate. N-(5-Phospho-D-ribosyl)anthranilate + Diphosphate <=> Anthranilate + 5-Phospho-alpha-D-ribose 1-diphosphate (R01073, EC 2.4.2.18). Catalysed by anthranilate phosphoribosyltransferase: trpD (YPC_1834).
3) N-(5-Phospho-D-ribosyl)anthranilate <=> 1-(2-Carboxyphenylamino)-1-deoxy-D-ribulose 5-phosphate (R03509, EC 5.3.1.24). Catalysed by indole-3-glycerol phosphate synthase / phosphoribosylanthranilate isomerase: trpC (YPC_1833).
4) 1-(2-Carboxyphenylamino)-1-deoxy-D-ribulose 5-phosphate <=> Indoleglycerol phosphate. 1-(2-Carboxyphenylamino)-1-deoxy-D-ribulose 5-phosphate <=> Indoleglycerol phosphate + CO2 + H2O (R03508, EC 4.1.1.48). Catalysed by indole-3-glycerol phosphate synthase / phosphoribosylanthranilate isomerase: trpC.
5) Indoleglycerol phosphate <=> L-Tryptophan. L-Serine + Indoleglycerol phosphate <=> L-Tryptophan + D-Glyceraldehyde 3-phosphate + H2O (R02722, EC 4.2.1.20). Catalysed by tryptophan synthase alpha chain: trpA (YPC_1831); tryptophan synthase beta chain: trpB (YPC_1832).

Glyoxylate cycle (module M00012, complete in this genome)
1) Acetyl-CoA + Oxaloacetate <=> Citrate. Citrate + CoA <=> Acetyl-CoA + H2O + Oxaloacetate (R00351, EC 2.3.3.1). Catalysed by citrate synthase: gltA (YPC_1161).
2) Citrate <=> cis-Aconitate. Citrate <=> cis-Aconitate + H2O (R01325, EC 4.2.1.3). Catalysed by aconitate hydratase: acnA (YPC_1851); aconitate hydratase 2 / 2-methylisocitrate dehydratase: acnB (YPC_3748).
3) cis-Aconitate <=> Isocitrate. Isocitrate <=> cis-Aconitate + H2O (R01900, EC 4.2.1.3). Catalysed by aconitate hydratase: acnA; aconitate hydratase 2 / 2-methylisocitrate dehydratase: acnB.
4) Isocitrate <=> Glyoxylate. Isocitrate <=> Succinate + Glyoxylate (R00479, EC 4.1.3.1). Catalysed by isocitrate/methylisocitrate lyase: aceA (YPC_0022).
5) Acetyl-CoA + Glyoxylate <=> (S)-Malate. (S)-Malate + CoA <=> Acetyl-CoA + H2O + Glyoxylate (R00472, EC 2.3.3.9). Catalysed by malate synthase: aceB (YPC_0021).
6) (S)-Malate <=> Oxaloacetate. (S)-Malate + NAD+ <=> Oxaloacetate + NADH + H+ (R00342, EC 1.1.1.37). Catalysed by malate dehydrogenase: mdh (YPC_0582).

Threonine biosynthesis, aspartate => homoserine => threonine (module M00018, complete in this genome)
1) L-Aspartate <=> 4-Phospho-L-aspartate. ATP + L-Aspartate <=> ADP + 4-Phospho-L-aspartate (R00480, EC 2.7.2.4). Catalysed by aspartate kinase: lysC (YPC_0032); bifunctional aspartokinase / homoserine dehydrogenase 2: metL (YPC_0282).
2) 4-Phospho-L-aspartate <=> L-Aspartate 4-semialdehyde. L-Aspartate 4-semialdehyde + Orthophosphate + NADP+ <=> 4-Phospho-L-aspartate + NADPH + H+ (R02291, EC 1.2.1.11). Catalysed by aspartate-semialdehyde dehydrogenase: asd (YPC_4450).
3) L-Aspartate 4-semialdehyde <=> L-Homoserine. L-Homoserine + NAD+ <=> L-Aspartate 4-semialdehyde + NADH + H+ (R01773, EC 1.1.1.3). Catalysed by bifunctional aspartokinase / homoserine dehydrogenase 2: metL. Alternatively: L-Homoserine + NADP+ <=> L-Aspartate 4-semialdehyde + NADPH + H+ (R01775, EC 1.1.1.3). Catalysed by bifunctional aspartokinase / homoserine dehydrogenase 2: metL.
4) L-Homoserine <=> O-Phospho-L-homoserine. ATP + L-Homoserine <=> ADP + O-Phospho-L-homoserine (R01771, EC 2.7.1.39). Catalysed by homoserine kinase: thrB (YPC_4128).
5) O-Phospho-L-homoserine <=> L-Threonine. O-Phospho-L-homoserine + H2O <=> L-Threonine + Orthophosphate (R01466, EC 4.2.3.1). Catalysed by threonine synthase: thrC (YPC_4127).

Pantothenate biosynthesis, valine/L-aspartate => pantothenate (module M00119, complete in this genome)
1) L-Valine <=> 3-Methyl-2-oxobutanoic acid. Reaction R01214 (ilvE), as in step 5 of module M00019.
2) 3-Methyl-2-oxobutanoic acid <=> 2-Dehydropantoate. 5,10-Methylenetetrahydrofolate + 3-Methyl-2-oxobutanoic acid + H2O <=> Tetrahydrofolate + 2-Dehydropantoate (R01226, EC 2.1.2.11). Catalysed by 3-methyl-2-oxobutanoate hydroxymethyltransferase: panB (YPC_3730).
3) 2-Dehydropantoate <=> (R)-Pantoate. (R)-Pantoate + NADP+ <=> 2-Dehydropantoate + NADPH + H+ (R02472, EC 1.1.1.169). Catalysed by 2-dehydropantoate 2-reductase: panE (YPC_3456).
4) New starting compound: L-Aspartate <=> beta-Alanine. L-Aspartate <=> beta-Alanine + CO2 (R00489, EC 4.1.1.11). Catalysed by aspartate 1-decarboxylase: panD (YPC_3732).
5) (R)-Pantoate + beta-Alanine <=> Pantothenate. ATP + (R)-Pantoate + beta-Alanine <=> AMP + Diphosphate + Pantothenate (R02473, EC 6.3.2.1). Catalysed by pantoate--beta-alanine ligase: panC (YPC_3731).

Leucine biosynthesis, 2-oxoisovalerate => 2-oxoisocaproate (module M00432, complete in this genome)
1) 3-Methyl-2-oxobutanoic acid + Acetyl-CoA <=> alpha-Isopropylmalate. alpha-Isopropylmalate + CoA <=> Acetyl-CoA + 3-Methyl-2-oxobutanoic acid + H2O (R01213, EC 2.3.3.13). Catalysed by 2-isopropylmalate synthase: leuA (YPC_4045).
2) alpha-Isopropylmalate <=> (2R,3S)-3-Isopropylmalate. alpha-Isopropylmalate <=> 2-Isopropylmaleate + H2O (R03968, EC 4.2.1.33). Catalysed by 3-isopropylmalate/(R)-2-methylmalate dehydratase large subunit: leuC (YPC_4043); 3-isopropylmalate/(R)-2-methylmalate dehydratase small subunit: leuD (YPC_4042). Then: (2R,3S)-3-Isopropylmalate <=> 2-Isopropylmaleate + H2O (R04001, EC 4.2.1.33). Catalysed by 3-isopropylmalate/(R)-2-methylmalate dehydratase large subunit: leuC; 3-isopropylmalate/(R)-2-methylmalate dehydratase small subunit: leuD.
3) (2R,3S)-3-Isopropylmalate => 4-Methyl-2-oxopentanoate. (2R,3S)-3-Isopropylmalate + NAD+ <=> (2S)-2-Isopropyl-3-oxosuccinate + NADH + H+ (R04426, EC 1.1.1.85). Catalysed by 3-isopropylmalate dehydrogenase: leuB (YPC_4044). Then: 4-Methyl-2-oxopentanoate + CO2 <=> (2S)-2-Isopropyl-3-oxosuccinate (R01652). Non-enzymatic.
